Biosynthesis of amino acids - Saccharothrix camelliae
KEGG pathway scah01230
Organism: Saccharothrix camelliae (Prokaryotes > Bacteria > Actinomycetota > Saccharothrix)
Projected from a reference pathway through KEGG orthologs, so not all of it need apply to this organism.
Only part of this genome's gene assignments is listed here.
Class: Pathway map

Reactions
Pyruvate => (S)-2-Acetolactate. (S)-2-Acetolactate + CO2 <=> 2 Pyruvate (R00226, EC 2.2.1.6). Catalysed by acetolactate synthase I/III small subunit: ilvN (AB0F89_13970).
2-Oxobutanoate => (S)-2-Aceto-2-hydroxybutanoate. Pyruvate + 2-Oxobutanoate <=> (S)-2-Aceto-2-hydroxybutanoate + CO2 (R08648, EC 2.2.1.6). Catalysed by acetolactate synthase I/III small subunit: ilvN.
2,3,4,5-Tetrahydrodipicolinate => N-Succinyl-2-L-amino-6-oxoheptanedioate. Succinyl-CoA + 2,3,4,5-Tetrahydrodipicolinate + H2O <=> CoA + N-Succinyl-2-L-amino-6-oxoheptanedioate (R04365, EC 2.3.1.117). Catalysed by 2,3,4,5-tetrahydropyridine-2,6-dicarboxylate N-succinyltransferase: dapD (AB0F89_02905).
N-Acetyl-L-glutamate => N-Acetyl-L-glutamate 5-phosphate. ATP + N-Acetyl-L-glutamate <=> ADP + N-Acetyl-L-glutamate 5-phosphate (R02649, EC 2.7.2.8). Catalysed by acetylglutamate kinase: argB (AB0F89_16865).
N-Acetyl-L-glutamate 5-phosphate => N-Acetyl-L-glutamate 5-semialdehyde. N-Acetyl-L-glutamate 5-semialdehyde + Orthophosphate + NADP+ <=> N-Acetyl-L-glutamate 5-phosphate + NADPH + H+ (R03443, EC 1.2.1.38). Catalysed by N-acetyl-gamma-glutamyl-phosphate reductase: argC (AB0F89_16855).
L-Citrulline + L-Aspartate => N-(L-Arginino)succinate. ATP + L-Citrulline + L-Aspartate <=> AMP + Diphosphate + N-(L-Arginino)succinate (R01954, EC 6.3.4.5). Catalysed by argininosuccinate synthase: argG (AB0F89_30115).
2-Dehydro-3-deoxy-D-arabino-heptonate 7-phosphate => 3-Dehydroquinate. 2-Dehydro-3-deoxy-D-arabino-heptonate 7-phosphate <=> 3-Dehydroquinate + Orthophosphate (R03083, EC 4.2.3.4). Catalysed by 3-dehydroquinate synthase: aroB (AB0F89_18160).
Glycerone phosphate <=> D-Glyceraldehyde 3-phosphate. D-Glyceraldehyde 3-phosphate <=> Glycerone phosphate (R01015, EC 5.3.1.1). Catalysed by triosephosphate isomerase (TIM): tpiA (AB0F89_18395).
D-Glyceraldehyde 3-phosphate <=> 3-Phospho-D-glyceroyl phosphate. D-Glyceraldehyde 3-phosphate + Orthophosphate + NAD+ <=> 3-Phospho-D-glyceroyl phosphate + NADH + H+ (R01061, EC 1.2.1.12). Catalysed by glyceraldehyde 3-phosphate dehydrogenase (phosphorylating): gap (AB0F89_18385).
Phosphoenolpyruvate => Pyruvate. ATP + Pyruvate <=> ADP + Phosphoenolpyruvate (R00200, EC 2.7.1.40). Catalysed by pyruvate kinase: pyk (AB0F89_15945).
L-Methionine => S-Adenosyl-L-methionine. Orthophosphate + Diphosphate + S-Adenosyl-L-methionine <=> ATP + L-Methionine + H2O (R00177, EC 2.5.1.6). Catalysed by S-adenosylmethionine synthetase: metK (AB0F89_18245).
(R)-2-Methylmalate => 2-Methylmaleate. (R)-2-Methylmalate <=> 2-Methylmaleate + H2O (R03896, EC 4.2.1.35). Catalysed by 3-isopropylmalate/(R)-2-methylmalate dehydratase large subunit: leuC (AB0F89_14060); 3-isopropylmalate/(R)-2-methylmalate dehydratase small subunit: leuD (AB0F89_14065).
2-Methylmaleate => D-erythro-3-Methylmalate. 2-Methylmaleate + H2O <=> D-erythro-3-Methylmalate (R03898, EC 4.2.1.35). Catalysed by 3-isopropylmalate/(R)-2-methylmalate dehydratase large subunit: leuC; 3-isopropylmalate/(R)-2-methylmalate dehydratase small subunit: leuD.
O-Phospho-L-serine => L-Serine. O-Phospho-L-serine + H2O <=> L-Serine + Orthophosphate (R00582, EC 3.1.3.3). Catalysed by phosphoserine phosphatase: serB (AB0F89_01425).
alpha-Isopropylmalate => (2R,3S)-3-Isopropylmalate. (2R,3S)-3-Isopropylmalate <=> alpha-Isopropylmalate (R10170, EC 4.2.1.33). Catalysed by 3-isopropylmalate/(R)-2-methylmalate dehydratase large subunit: leuC; 3-isopropylmalate/(R)-2-methylmalate dehydratase small subunit: leuD.
L-Glutamate => L-Glutamine. ATP + L-Glutamate + Ammonia <=> ADP + Orthophosphate + L-Glutamine (R00253, EC 6.3.1.2). Catalysed by glutamine synthetase: glnA (AB0F89_02040), glnA (AB0F89_02130).
L-Glutamine => L-Glutamate. 2 L-Glutamate + NADP+ <=> L-Glutamine + 2-Oxoglutarate + NADPH + H+ (R00114, EC 1.4.1.13). Catalysed by glutamate synthase (NADPH) large chain: gltB (AB0F89_15820), gltB (AB0F89_29385).
L-Histidinol => L-Histidine. L-Histidinol + 2 NAD+ + H2O <=> L-Histidine + 2 NADH + 2 H+ (R01158, EC 1.1.1.23). Catalysed by histidinol dehydrogenase: hisD (AB0F89_15660).
